Exopolysaccharide biosynthesis - Corynebacterium sp. ATCC 6931
KEGG pathway coa00543
Organism: Corynebacterium sp. ATCC 6931 (Prokaryotes > Bacteria > Actinomycetota > Corynebacterium)
Projected from a reference pathway through KEGG orthologs, so not all of it need apply to this organism.
Class: Metabolism > Glycan biosynthesis and metabolism

[Genes]
cysE (DR71_682): serine O-acetyltransferase [K00640; EC 2.3.1.30]
DR71_1870: glycosyl transferase 4 family protein [K02851; EC 2.7.8.33, 2.7.8.35]
